# Metabolic pathways - Vibrio parahaemolyticus RIMD 2210633 (part 3 of 9)
KEGG pathway vpa01100
Organism: Vibrio parahaemolyticus RIMD 2210633 (Prokaryotes > Bacteria > other Gammaproteobacteria > Vibrio)
Genes are placed on KEGG's reference pathway by orthology. The organism may not use every step.

## Menaquinone biosynthesis, chorismate (+ polyprenyl-PP) => menaquinol (module M00116, complete in this genome)
Step 7: 1,4-Dihydroxy-2-naphthoyl-CoA <=> 1,4-Dihydroxy-2-naphthoate. 1,4-Dihydroxy-2-naphthoyl-CoA + H2O <=> 1,4-Dihydroxy-2-naphthoate + CoA (R07262, EC 3.1.2.28). Catalysed by 1,4-dihydroxy-2-naphthoyl-CoA hydrolase: VPA0862.
Step 8: 1,4-Dihydroxy-2-naphthoate + all-trans-Polyprenyl diphosphate <=> Demethylmenaquinol. all-trans-Polyprenyl diphosphate + 1,4-Dihydroxy-2-naphthoate <=> Demethylmenaquinol + Diphosphate + CO2 (R10757, EC 2.5.1.74). Catalysed by 1,4-dihydroxy-2-naphthoate polyprenyltransferase: VP0248.
Step 9: Demethylmenaquinol <=> Menaquinol. Demethylmenaquinol + S-Adenosyl-L-methionine <=> Menaquinol + S-Adenosyl-L-homocysteine (R09736, EC 2.1.1.163). Catalysed by demethylmenaquinone methyltransferase / 2-methoxy-6-polyprenyl-1,4-benzoquinol methylase: VP0095.

## Ubiquinone biosynthesis, prokaryotes, chorismate (+ polyprenyl-PP) => ubiquinol (module M00117, complete in this genome)
Step 1: Chorismate <=> 4-Hydroxybenzoate. 4-Hydroxybenzoate + Pyruvate <=> Chorismate (R01302, EC 4.1.3.40). Catalysed by chorismate lyase: VP2949.
Step 2: 4-Hydroxybenzoate + all-trans-Polyprenyl diphosphate <=> 4-Hydroxy-3-polyprenylbenzoate. all-trans-Polyprenyl diphosphate + 4-Hydroxybenzoate <=> 4-Hydroxy-3-polyprenylbenzoate + Diphosphate (R05000, EC 2.5.1.39). Catalysed by 4-hydroxybenzoate polyprenyltransferase: VP2948.
Step 3: 4-Hydroxy-3-polyprenylbenzoate <=> 2-Polyprenylphenol. 2-Polyprenylphenol + CO2 <=> 4-Hydroxy-3-polyprenylbenzoate (R04985, EC 4.1.1.98). Catalysed by 4-hydroxy-3-polyprenylbenzoate decarboxylase: VP2997; flavin prenyltransferase: VP0315.
Step 4: 2-Polyprenylphenol <=> 2-Polyprenyl-6-hydroxyphenol. 2-Polyprenylphenol + NADPH + H+ + Oxygen <=> 2-Polyprenyl-6-hydroxyphenol + NADP+ + H2O (R08768, EC 1.14.13.240). Catalysed by 2-polyprenylphenol 6-hydroxylase: VP2586.
Step 5: 2-Polyprenyl-6-hydroxyphenol <=> 2-Polyprenyl-6-methoxyphenol. 2-Polyprenyl-6-hydroxyphenol + S-Adenosyl-L-methionine <=> 2-Polyprenyl-6-methoxyphenol + S-Adenosyl-L-homocysteine (R08769, EC 2.1.1.222). Catalysed by 2-polyprenyl-6-hydroxyphenyl methylase / 3-demethylubiquinone-9 3-methyltransferase: VP1933.
Step 6: 2-Polyprenyl-6-methoxyphenol <=> 2-Methoxy-6-all-trans-polyprenyl-1,4-benzoquinol. 2-Polyprenyl-6-methoxyphenol + Oxygen <=> 2-Methoxy-6-all-trans-polyprenyl-1,4-benzoquinol + H2O (R12658, EC 1.14.13.-). Catalysed by 2-octaprenyl-6-methoxyphenol hydroxylase: VP2587.
Step 7: 2-Methoxy-6-all-trans-polyprenyl-1,4-benzoquinol <=> 5-Methoxy-2-methyl-3-(all-trans-polyprenyl)benzene-1,4-diol. S-Adenosyl-L-methionine + 2-Methoxy-6-all-trans-polyprenyl-1,4-benzoquinol <=> S-Adenosyl-L-homocysteine + 5-Methoxy-2-methyl-3-(all-trans-polyprenyl)benzene-1,4-diol (R09737, EC 2.1.1.201). Catalysed by demethylmenaquinone methyltransferase / 2-methoxy-6-polyprenyl-1,4-benzoquinol methylase: VP0095.
Step 8: 5-Methoxy-2-methyl-3-(all-trans-polyprenyl)benzene-1,4-diol <=> 3-Demethylubiquinol. 5-Methoxy-2-methyl-3-(all-trans-polyprenyl)benzene-1,4-diol + Reduced acceptor + Oxygen <=> 3-Demethylubiquinol + Acceptor + H2O (R12067, EC 1.14.99.60). Catalysed by 3-demethoxyubiquinol 3-hydroxylase: VP0735.
Step 9: 3-Demethylubiquinol <=> Ubiquinol. S-Adenosyl-L-methionine + 3-Demethylubiquinol <=> S-Adenosyl-L-homocysteine + Ubiquinol (R12657, EC 2.1.1.64). Catalysed by 2-polyprenyl-6-hydroxyphenyl methylase / 3-demethylubiquinone-9 3-methyltransferase: VP1933.

## C5 isoprenoid biosynthesis, non-mevalonate pathway (module M00096, complete in this genome)
Step 1: D-Glyceraldehyde 3-phosphate + Pyruvate <=> 1-Deoxy-D-xylulose 5-phosphate. Pyruvate + D-Glyceraldehyde 3-phosphate <=> 1-Deoxy-D-xylulose 5-phosphate + CO2 (R05636, EC 2.2.1.7). Catalysed by 1-deoxy-D-xylulose-5-phosphate synthase: VP0686.
Step 2: 1-Deoxy-D-xylulose 5-phosphate <=> 2-C-Methyl-D-erythritol 4-phosphate. 2-C-Methyl-D-erythritol 4-phosphate + NADP+ <=> 1-Deoxy-D-xylulose 5-phosphate + NADPH + H+ (R05688, EC 1.1.1.267). Catalysed by 1-deoxy-D-xylulose-5-phosphate reductoisomerase: VP2312.
Step 3: 2-C-Methyl-D-erythritol 4-phosphate <=> 4-(Cytidine 5'-diphospho)-2-C-methyl-D-erythritol. 2-C-Methyl-D-erythritol 4-phosphate + CTP <=> 4-(Cytidine 5'-diphospho)-2-C-methyl-D-erythritol + Diphosphate (R05633, EC 2.7.7.60). Catalysed by 2-C-methyl-D-erythritol 4-phosphate cytidylyltransferase: VP1320, VP2559.
Step 4: 4-(Cytidine 5'-diphospho)-2-C-methyl-D-erythritol <=> 2-Phospho-4-(cytidine 5'-diphospho)-2-C-methyl-D-erythritol. 4-(Cytidine 5'-diphospho)-2-C-methyl-D-erythritol + ATP <=> 2-Phospho-4-(cytidine 5'-diphospho)-2-C-methyl-D-erythritol + ADP (R05634, EC 2.7.1.148). Catalysed by 4-diphosphocytidyl-2-C-methyl-D-erythritol kinase: VP0740.
Step 5: 2-Phospho-4-(cytidine 5'-diphospho)-2-C-methyl-D-erythritol <=> 2-C-Methyl-D-erythritol 2,4-cyclodiphosphate. 2-Phospho-4-(cytidine 5'-diphospho)-2-C-methyl-D-erythritol <=> 2-C-Methyl-D-erythritol 2,4-cyclodiphosphate + CMP (R05637, EC 4.6.1.12). Catalysed by 2-C-methyl-D-erythritol 2,4-cyclodiphosphate synthase: VP2558.
Step 6: 2-C-Methyl-D-erythritol 2,4-cyclodiphosphate <=> 1-Hydroxy-2-methyl-2-butenyl 4-diphosphate. 2-C-Methyl-D-erythritol 2,4-cyclodiphosphate + 2 Reduced ferredoxin <=> 1-Hydroxy-2-methyl-2-butenyl 4-diphosphate + H2O + 2 Oxidized ferredoxin (R08689, EC 1.17.7.1). Catalysed by (E)-4-hydroxy-3-methylbut-2-enyl-diphosphate synthase: VP0608. Alternatively: 1-Hydroxy-2-methyl-2-butenyl 4-diphosphate + H2O + Oxidized flavodoxin <=> 2-C-Methyl-D-erythritol 2,4-cyclodiphosphate + Reduced flavodoxin (R10859, EC 1.17.7.3). Catalysed by (E)-4-hydroxy-3-methylbut-2-enyl-diphosphate synthase: VP0608.
Step 7: 1-Hydroxy-2-methyl-2-butenyl 4-diphosphate <=> Isopentenyl diphosphate. 1-Hydroxy-2-methyl-2-butenyl 4-diphosphate + 2 Reduced ferredoxin + 2 H+ <=> Isopentenyl diphosphate + 2 Oxidized ferredoxin + H2O (R05884, EC 1.17.7.4). Catalysed by 4-hydroxy-3-methylbut-2-en-1-yl diphosphate reductase: VP0537.
Step 8: Isopentenyl diphosphate <=> Dimethylallyl diphosphate (R01123, EC 5.3.3.2). Catalysed by isopentenyl-diphosphate Delta-isomerase: VPA0278.

## Thiamine biosynthesis, prokaryotes, AIR (+ DXP/tyrosine) => TMP/TPP (module M00127, complete in this genome)
Step 1: Sulfur-carrier protein <=> Adenylyl-[sulfur-carrier protein]. Sulfur-carrier protein + ATP <=> Adenylyl-[sulfur-carrier protein] + Diphosphate (R07459, EC 2.7.7.73). Catalysed by sulfur carrier protein ThiS adenylyltransferase: VP3025.
Step 2: Adenylyl-[sulfur-carrier protein] <=> Thiocarboxy-[sulfur-carrier protein]. [Enzyme]-S-sulfanylcysteine + Adenylyl-[sulfur-carrier protein] + Reduced acceptor <=> AMP + Thiocarboxy-[sulfur-carrier protein] + [Enzyme]-cysteine + Acceptor (R07461, EC 2.8.1.4). Catalysed by tRNA uracil 4-sulfurtransferase: VP0691.
Step 3: New starting compound: L-Tyrosine <=> Iminoglycine. L-Tyrosine + S-Adenosyl-L-methionine + Reduced acceptor <=> Iminoglycine + 4-Cresol + 5'-Deoxyadenosine + L-Methionine + Acceptor (R10246, EC 4.1.99.19). Catalysed by 2-iminoacetate synthase: VP3022.
Step 4: 1-Deoxy-D-xylulose 5-phosphate + Iminoglycine + Thiocarboxy-[sulfur-carrier protein] <=> 2-[(2R,5Z)-2-Carboxy-4-methylthiazol-5(2H)-ylidene]ethyl phosphate. 1-Deoxy-D-xylulose 5-phosphate + Iminoglycine + Thiocarboxy-[sulfur-carrier protein] <=> 2-[(2R,5Z)-2-Carboxy-4-methylthiazol-5(2H)-ylidene]ethyl phosphate + Sulfur-carrier protein + 2 H2O (R10247, EC 2.8.1.10). Catalysed by thiazole synthase: VP3023.
Step 5: 2-[(2R,5Z)-2-Carboxy-4-methylthiazol-5(2H)-ylidene]ethyl phosphate <=> 2-(2-Carboxy-4-methylthiazol-5-yl)ethyl phosphate. Reaction R09977. No gene is listed for this step.
Step 6: New starting compound: Aminoimidazole ribotide <=> 4-Amino-2-methyl-5-(phosphooxymethyl)pyrimidine. Aminoimidazole ribotide + S-Adenosyl-L-methionine <=> 4-Amino-2-methyl-5-(phosphooxymethyl)pyrimidine + 5'-Deoxyadenosine + L-Methionine + Formate + CO (R03472, EC 4.1.99.17). Catalysed by phosphomethylpyrimidine synthase: VP3027.
Step 7: 4-Amino-2-methyl-5-(phosphooxymethyl)pyrimidine <=> 4-Amino-5-hydroxymethyl-2-methylpyrimidine diphosphate. ATP + 4-Amino-2-methyl-5-(phosphooxymethyl)pyrimidine <=> ADP + 4-Amino-5-hydroxymethyl-2-methylpyrimidine diphosphate (R04509, EC 2.7.4.7). Catalysed by hydroxymethylpyrimidine/phosphomethylpyrimidine kinase: VPA0136.
Step 8: 4-Amino-5-hydroxymethyl-2-methylpyrimidine diphosphate + 2-(2-Carboxy-4-methylthiazol-5-yl)ethyl phosphate <=> Thiamin monophosphate. 4-Amino-5-hydroxymethyl-2-methylpyrimidine diphosphate + 2-(2-Carboxy-4-methylthiazol-5-yl)ethyl phosphate <=> Thiamin monophosphate + Diphosphate + CO2 (R10712, EC 2.5.1.3). Catalysed by thiamine-phosphate pyrophosphorylase: VP3026, VPA0130.
Step 9: Thiamin monophosphate <=> Thiamin diphosphate. ATP + Thiamin monophosphate <=> ADP + Thiamin diphosphate (R00617, EC 2.7.4.16). Catalysed by thiamine-monophosphate kinase: VP0684.

## Deoxyribonucleotide biosynthesis, ADP/GDP/CDP/UDP => dATP/dGTP/dCTP/dUTP (module M00053, complete in this genome)
Step 1: ADP <=> dADP. dADP + Thioredoxin disulfide + H2O <=> Thioredoxin + ADP (R02017, EC 1.17.4.1). Catalysed by ribonucleoside-diphosphate reductase alpha chain: VP1934; ribonucleoside-diphosphate reductase beta chain: VP1935.
Step 2: dADP <=> dATP. ATP + dADP <=> ADP + dATP (R01137, EC 2.7.4.6). Catalysed by nucleoside-diphosphate kinase: VP0604.
Step 3: New starting compound: GDP <=> dGDP. dGDP + Thioredoxin disulfide + H2O <=> GDP + Thioredoxin (R02019, EC 1.17.4.1). Catalysed by ribonucleoside-diphosphate reductase alpha chain: VP1934; ribonucleoside-diphosphate reductase beta chain: VP1935.
Step 4: dGDP <=> dGTP. ATP + dGDP <=> ADP + dGTP (R01857, EC 2.7.4.6). Catalysed by nucleoside-diphosphate kinase: VP0604.
Step 5: New starting compound: CDP <=> dCDP. dCDP + Thioredoxin disulfide + H2O <=> Thioredoxin + CDP (R02024, EC 1.17.4.1). Catalysed by ribonucleoside-diphosphate reductase alpha chain: VP1934; ribonucleoside-diphosphate reductase beta chain: VP1935.
Step 6: dCDP <=> dCTP. ATP + dCDP <=> ADP + dCTP (R02326, EC 2.7.4.6). Catalysed by nucleoside-diphosphate kinase: VP0604.
Step 7: New starting compound: UDP <=> dUDP. dUDP + Thioredoxin disulfide + H2O <=> Thioredoxin + UDP (R02018, EC 1.17.4.1). Catalysed by ribonucleoside-diphosphate reductase alpha chain: VP1934; ribonucleoside-diphosphate reductase beta chain: VP1935.
Step 8: dUDP <=> dUTP. ATP + dUDP <=> ADP + dUTP (R02331, EC 2.7.4.6). Catalysed by nucleoside-diphosphate kinase: VP0604.

## Gluconeogenesis, oxaloacetate => fructose-6P (module M00003, complete in this genome)
Step 1: Oxaloacetate <=> Phosphoenolpyruvate. ATP + Oxaloacetate <=> ADP + Phosphoenolpyruvate + CO2 (R00341, EC 4.1.1.49). Catalysed by phosphoenolpyruvate carboxykinase (ATP): VP0129.
Step 2: Phosphoenolpyruvate <=> 2-Phospho-D-glycerate. 2-Phospho-D-glycerate <=> Phosphoenolpyruvate + H2O (R00658, EC 4.2.1.11). Catalysed by enolase 1/2/3: VP2561.
Step 3: 2-Phospho-D-glycerate <=> 3-Phospho-D-glycerate (R01518, EC 5.4.2.12). Catalysed by 2,3-bisphosphoglycerate-independent phosphoglycerate mutase: VP2829.
Step 4: 3-Phospho-D-glycerate <=> 3-Phospho-D-glyceroyl phosphate. ATP + 3-Phospho-D-glycerate <=> ADP + 3-Phospho-D-glyceroyl phosphate (R01512, EC 2.7.2.3). Catalysed by phosphoglycerate kinase: VP2600.
Step 5: 3-Phospho-D-glyceroyl phosphate <=> D-Glyceraldehyde 3-phosphate. D-Glyceraldehyde 3-phosphate + Orthophosphate + NAD+ <=> 3-Phospho-D-glyceroyl phosphate + NADH + H+ (R01061, EC 1.2.1.12). Catalysed by glyceraldehyde 3-phosphate dehydrogenase (phosphorylating): VP2157, VPA1230.
Step 6: D-Glyceraldehyde 3-phosphate <=> Glycerone phosphate (R01015, EC 5.3.1.1). Catalysed by triosephosphate isomerase (TIM): VP0239.
Step 7: Glycerone phosphate + D-Glyceraldehyde 3-phosphate <=> D-Fructose 1,6-bisphosphate. D-Fructose 1,6-bisphosphate <=> Glycerone phosphate + D-Glyceraldehyde 3-phosphate (R01068, EC 4.1.2.13). Catalysed by fructose-bisphosphate aldolase, class II: VP2599.
Step 8: D-Fructose 1,6-bisphosphate <=> D-Fructose 6-phosphate. D-Fructose 1,6-bisphosphate + H2O <=> D-Fructose 6-phosphate + Orthophosphate (R00762, EC 3.1.3.11). Catalysed by fructose-1,6-bisphosphatase II: VP0244; fructose-1,6-bisphosphatase I: VP0313.

## Siroheme biosynthesis, glutamyl-tRNA => siroheme (module M00846, complete in this genome)
Step 1: L-Glutamyl-tRNA(Glu) <=> (S)-4-Amino-5-oxopentanoate. Reaction R04109 (hemA), as in step 2 of module M00121.
Step 2: (S)-4-Amino-5-oxopentanoate <=> 5-Aminolevulinate. Reaction R02272 (glutamate-1-semialdehyde 2, VP2475), as in step 3 of module M00121.
Step 3: 5-Aminolevulinate <=> Porphobilinogen. Reaction R00036 (delta-aminolevulinic acid dehydratase), as in step 4 of module M00121.
Step 4: Porphobilinogen <=> Hydroxymethylbilane. Reaction R00084 (hemC), as in step 5 of module M00121.
Step 5: Hydroxymethylbilane <=> Uroporphyrinogen III. Reaction R03165 (hemD), as in step 6 of module M00121.
Step 6: Uroporphyrinogen III <=> Precorrin 2. 2 S-Adenosyl-L-methionine + Uroporphyrinogen III <=> 2 S-Adenosyl-L-homocysteine + Precorrin 2 (R03194, EC 2.1.1.107). Catalysed by uroporphyrin-III C-methyltransferase: uroporphyrin-III C-methyltransferase (VP0291), VPA0984, VPA1064; uroporphyrin-III C-methyltransferase: uroporphyrin-III C-methyltransferase (VP2990).
Step 7: Precorrin 2 <=> Sirohydrochlorin. Precorrin 2 + NAD+ <=> Sirohydrochlorin + NADH + H+ (R03947, EC 1.3.1.76). Catalysed by precorrin-2 dehydrogenase / sirohydrochlorin ferrochelatase: uroporphyrin-III C-methyltransferase (VP1619).
Step 8: Sirohydrochlorin <=> Siroheme. Siroheme + 2 H+ <=> Fe2+ + Sirohydrochlorin (R02864, EC 4.99.1.4). Catalysed by precorrin-2 dehydrogenase / sirohydrochlorin ferrochelatase: uroporphyrin-III C-methyltransferase.

## Ubiquinone biosynthesis, O2-independent, prokaryotes, chorismate (+ polyprenyl-PP) => ubiquinol (module M00989, complete in this genome)
Step 1: Chorismate <=> 4-Hydroxybenzoate. Reaction R01302 (VP2949), as in step 1 of module M00117.
Step 2: 4-Hydroxybenzoate + all-trans-Polyprenyl diphosphate <=> 4-Hydroxy-3-polyprenylbenzoate. Reaction R05000 (VP2948), as in step 2 of module M00117.
Step 3: 4-Hydroxy-3-polyprenylbenzoate <=> 2-Polyprenylphenol. Reaction R04985 (VP2997, VP0315), as in step 3 of module M00117.
Step 4: 2-Polyprenylphenol <=> 2-Polyprenyl-6-hydroxyphenol. 2-Polyprenylphenol + Prephenate + Acceptor <=> 2-Polyprenyl-6-hydroxyphenol + Phenylpyruvate + CO2 + Reduced acceptor (R13439, EC 1.97.1.15). Catalysed by 2-(all-trans-polyprenyl)phenol 6-hydroxylase (prephenate) UbiU: VP2447; 2-(all-trans-polyprenyl)phenol 6-hydroxylase (prephenate) UbiV: VP2448.
Step 5: 2-Polyprenyl-6-hydroxyphenol <=> 2-Polyprenyl-6-methoxyphenol. Reaction R08769 (VP1933), as in step 5 of module M00117.
Step 6: 2-Polyprenyl-6-methoxyphenol <=> 2-Methoxy-6-all-trans-polyprenyl-1,4-benzoquinol. 2-Polyprenyl-6-methoxyphenol + Prephenate + Acceptor <=> 2-Methoxy-6-all-trans-polyprenyl-1,4-benzoquinol + Phenylpyruvate + CO2 + Reduced acceptor (R13440, EC 1.97.1.15). Catalysed by 2-(all-trans-polyprenyl)phenol 6-hydroxylase (prephenate) UbiU: VP2447; 2-(all-trans-polyprenyl)phenol 6-hydroxylase (prephenate) UbiV: VP2448.
Step 7: 2-Methoxy-6-all-trans-polyprenyl-1,4-benzoquinol <=> 5-Methoxy-2-methyl-3-(all-trans-polyprenyl)benzene-1,4-diol. Reaction R09737 (VP0095), as in step 7 of module M00117.
Step 8: 5-Methoxy-2-methyl-3-(all-trans-polyprenyl)benzene-1,4-diol <=> 3-Demethylubiquinol. 5-Methoxy-2-methyl-3-(all-trans-polyprenyl)benzene-1,4-diol + Prephenate + Acceptor <=> 3-Demethylubiquinol + Phenylpyruvate + CO2 + Reduced acceptor (R13441, EC 1.97.1.15). Catalysed by 2-(all-trans-polyprenyl)phenol 6-hydroxylase (prephenate) UbiU: VP2447; 2-(all-trans-polyprenyl)phenol 6-hydroxylase (prephenate) UbiV: VP2448.
Step 9: 3-Demethylubiquinol <=> Ubiquinol. Reaction R12657 (VP1933), as in step 9 of module M00117.

## PreQ1 biosynthesis, GTP => 7-Aminomethyl-7-deazaguanine (module M00988, complete in this genome)
Step 1: GTP <=> Formamidopyrimidine nucleoside triphosphate. Reaction R00428 (VPA1169), as in step 1 of module M00126.
Step 2: Formamidopyrimidine nucleoside triphosphate <=> 2,5-Diaminopyrimidine nucleoside triphosphate. Reaction R05046 (VPA1169), as in step 2 of module M00126.
Step 3: 2,5-Diaminopyrimidine nucleoside triphosphate <=> 2,5-Diamino-6-(5'-triphosphoryl-3',4'-trihydroxy-2'-oxopentyl)-amino-4-oxopyrimidine. Reaction R05048 (VPA1169), as in step 3 of module M00126.
Step 4: 2,5-Diamino-6-(5'-triphosphoryl-3',4'-trihydroxy-2'-oxopentyl)-amino-4-oxopyrimidine <=> 7,8-Dihydroneopterin 3'-triphosphate. Reaction R04639 (VPA1169), as in step 4 of module M00126.
Step 5: 7,8-Dihydroneopterin 3'-triphosphate <=> 6-Carboxy-5,6,7,8-tetrahydropterin. 7,8-Dihydroneopterin 3'-triphosphate + H2O <=> 6-Carboxy-5,6,7,8-tetrahydropterin + Acetaldehyde + Triphosphate (R09959, EC 4.1.2.50). Catalysed by 6-pyruvoyltetrahydropterin/6-carboxytetrahydropterin synthase: VP1883.
Step 6: 6-Carboxy-5,6,7,8-tetrahydropterin <=> 7-Carboxy-7-carbaguanine. 6-Carboxy-5,6,7,8-tetrahydropterin <=> 7-Carboxy-7-carbaguanine + Ammonia (R10002, EC 4.3.99.3). Catalysed by 7-carboxy-7-deazaguanine synthase: VP1639.
Step 7: 7-Carboxy-7-carbaguanine <=> 7-Cyano-7-carbaguanine. 2 ATP + Ammonia + 7-Carboxy-7-carbaguanine <=> 2 AMP + 2 Diphosphate + 7-Cyano-7-carbaguanine (R09978, EC 6.3.4.20). Catalysed by 7-cyano-7-deazaguanine synthase: VP1638.
Step 8: 7-Cyano-7-carbaguanine <=> 7-Aminomethyl-7-carbaguanine. 7-Aminomethyl-7-carbaguanine + 2 NADP+ <=> 7-Cyano-7-carbaguanine + 2 NADPH + 2 H+ (R07605, EC 1.7.1.13). Catalysed by 7-cyano-7-deazaguanine reductase: VP0701.

## Methylcitrate cycle (module M00982, complete in this genome)
Step 1: Oxaloacetate + Propanoyl-CoA <=> 2-Methylcitrate. 2-Methylcitrate + CoA <=> Propanoyl-CoA + Oxaloacetate + H2O (R00931, EC 2.3.3.5). Catalysed by 2-methylcitrate synthase: VP1647.
Step 2: 2-Methylcitrate <=> 2-Methyl-trans-aconitate. 2-Methylcitrate <=> 2-Methyl-trans-aconitate + H2O (R11263, EC 4.2.1.117). Catalysed by 2-methylcitrate dehydratase (2-methyl-trans-aconitate forming): VP1646.
Step 3: 2-Methyl-trans-aconitate <=> (Z)-But-2-ene-1,2,3-tricarboxylate (R11264, EC 5.3.3.-). Catalysed by 2-methylaconitate isomerase: VP1645.
Step 4: (Z)-But-2-ene-1,2,3-tricarboxylate <=> (2S,3R)-3-Hydroxybutane-1,2,3-tricarboxylate. (2S,3R)-3-Hydroxybutane-1,2,3-tricarboxylate <=> (Z)-But-2-ene-1,2,3-tricarboxylate + H2O (R04425, EC 4.2.1.99). Catalysed by aconitate hydratase 2 / 2-methylisocitrate dehydratase: VP2495.
Step 5: (2S,3R)-3-Hydroxybutane-1,2,3-tricarboxylate <=> Succinate. (2S,3R)-3-Hydroxybutane-1,2,3-tricarboxylate <=> Pyruvate + Succinate (R00409, EC 4.1.3.30). Catalysed by isocitrate/methylisocitrate lyase: VP0584; methylisocitrate lyase: VP1648.
Step 6: Succinate <=> Fumarate. Reaction R02164 (VP0845, VP0846, VP0843, VP0844, VP2840, VP2841, VP2842, VP2843), as in step 8 of module M00009.
Step 7: Fumarate <=> (S)-Malate. Reaction R01082 (VP1873, VP2873, VPA0503), as in step 9 of module M00009.
Step 8: (S)-Malate <=> Oxaloacetate. Reaction R00342 (VP0325), as in step 10 of module M00009.

## Shikimate pathway, phosphoenolpyruvate + erythrose-4P => chorismate (module M00022, complete in this genome)
Step 1: Phosphoenolpyruvate + D-Erythrose 4-phosphate <=> 2-Dehydro-3-deoxy-D-arabino-heptonate 7-phosphate. Phosphoenolpyruvate + D-Erythrose 4-phosphate + H2O <=> 2-Dehydro-3-deoxy-D-arabino-heptonate 7-phosphate + Orthophosphate (R01826, EC 2.5.1.54). Catalysed by 3-deoxy-7-phosphoheptulonate synthase: VP0546, VP1616, VPA1185.
Step 2: 2-Dehydro-3-deoxy-D-arabino-heptonate 7-phosphate <=> 3-Dehydroquinate. 2-Dehydro-3-deoxy-D-arabino-heptonate 7-phosphate <=> 3-Dehydroquinate + Orthophosphate (R03083, EC 4.2.3.4). Catalysed by 3-dehydroquinate synthase: VP2744.
Step 3: 3-Dehydroquinate <=> 3-Dehydroshikimate. 3-Dehydroquinate <=> 3-Dehydroshikimate + H2O (R03084, EC 4.2.1.10). Catalysed by 3-dehydroquinate dehydratase II: VP2879.
Step 4: 3-Dehydroshikimate <=> Shikimate. Shikimate + NADP+ <=> 3-Dehydroshikimate + NADPH + H+ (R02413, EC 1.1.1.25). Catalysed by shikimate dehydrogenase: VP3033.
Step 5: Shikimate <=> Shikimate 3-phosphate. ATP + Shikimate <=> ADP + Shikimate 3-phosphate (R02412, EC 2.7.1.71). Catalysed by shikimate kinase: VP2745.
Step 6: Shikimate 3-phosphate <=> 5-O-(1-Carboxyvinyl)-3-phosphoshikimate. Phosphoenolpyruvate + Shikimate 3-phosphate <=> Orthophosphate + 5-O-(1-Carboxyvinyl)-3-phosphoshikimate (R03460, EC 2.5.1.19). Catalysed by 3-phosphoshikimate 1-carboxyvinyltransferase: VP1020.
Step 7: 5-O-(1-Carboxyvinyl)-3-phosphoshikimate <=> Chorismate. 5-O-(1-Carboxyvinyl)-3-phosphoshikimate <=> Chorismate + Orthophosphate (R01714, EC 4.2.3.5). Catalysed by chorismate synthase: VP2202.

## Pyridoxal phosphate biosynthesis, erythrose-4P => pyridoxal-P (module M00124, complete in this genome)
Step 1: D-Erythrose 4-phosphate <=> 4-Phospho-D-erythronate. D-Erythrose 4-phosphate + NAD+ + H2O <=> 4-Phospho-D-erythronate + NADH + H+ (R01825, EC 1.2.1.72). Catalysed by D-erythrose 4-phosphate dehydrogenase: VP2601.
Step 2: 4-Phospho-D-erythronate <=> 2-Oxo-3-hydroxy-4-phosphobutanoate. 4-Phospho-D-erythronate + NAD+ <=> 2-Oxo-3-hydroxy-4-phosphobutanoate + NADH + H+ (R04210, EC 1.1.1.290). Catalysed by erythronate-4-phosphate dehydrogenase: VP2193.
Step 3: 2-Oxo-3-hydroxy-4-phosphobutanoate <=> O-Phospho-4-hydroxy-L-threonine. O-Phospho-4-hydroxy-L-threonine + 2-Oxoglutarate <=> 2-Oxo-3-hydroxy-4-phosphobutanoate + L-Glutamate (R05085, EC 2.6.1.52). Catalysed by phosphoserine aminotransferase: VP1247.
Step 4: O-Phospho-4-hydroxy-L-threonine <=> 2-Amino-3-oxo-4-phosphonooxybutyrate. O-Phospho-4-hydroxy-L-threonine + NAD+ <=> 2-Amino-3-oxo-4-phosphonooxybutyrate + NADH + H+ (R05681, EC 1.1.1.262). Catalysed by 4-hydroxythreonine-4-phosphate dehydrogenase: VP0337.
Step 5: 2-Amino-3-oxo-4-phosphonooxybutyrate <=> 3-Amino-2-oxopropyl phosphate. 2-Amino-3-oxo-4-phosphonooxybutyrate <=> 3-Amino-2-oxopropyl phosphate + CO2 (R07406, EC 1.1.1.262). Catalysed by 4-hydroxythreonine-4-phosphate dehydrogenase: VP0337.
Step 6: 3-Amino-2-oxopropyl phosphate <=> Pyridoxine phosphate. 3-Amino-2-oxopropyl phosphate + 1-Deoxy-D-xylulose 5-phosphate <=> Pyridoxine phosphate + Orthophosphate + 2 H2O (R05838, EC 2.6.99.2). Catalysed by pyridoxine 5-phosphate synthase: VP2569.
Step 7: Pyridoxine phosphate <=> Pyridoxal phosphate. Pyridoxine phosphate + Oxygen <=> Hydrogen peroxide + Pyridoxal phosphate (R00278, EC 1.4.3.5). Catalysed by pyridoxamine 5'-phosphate oxidase: VPA1730.

## UDP-MurNAc biosynthesis, Fru-6P => UDP-MurNAc (module M00995, complete in this genome)
Step 1: D-Fructose 6-phosphate <=> D-Glucosamine 6-phosphate. L-Glutamine + D-Fructose 6-phosphate <=> L-Glutamate + D-Glucosamine 6-phosphate (R00768, EC 2.6.1.16). Catalysed by glutamine---fructose-6-phosphate transaminase (isomerizing): VP0359.
Step 2: D-Glucosamine 6-phosphate <=> alpha-D-Glucosamine 1-phosphate. alpha-D-Glucosamine 1-phosphate <=> D-Glucosamine 6-phosphate (R02060, EC 5.4.2.10). Catalysed by phosphoglucosamine mutase: VP2461.
Step 3: alpha-D-Glucosamine 1-phosphate <=> N-Acetyl-alpha-D-glucosamine 1-phosphate. Acetyl-CoA + alpha-D-Glucosamine 1-phosphate <=> CoA + N-Acetyl-alpha-D-glucosamine 1-phosphate (R05332, EC 2.3.1.157). Catalysed by bifunctional UDP-N-acetylglucosamine pyrophosphorylase / glucosamine-1-phosphate N-acetyltransferase: VP3067.
Step 4: N-Acetyl-alpha-D-glucosamine 1-phosphate <=> UDP-N-acetyl-alpha-D-glucosamine. UTP + N-Acetyl-alpha-D-glucosamine 1-phosphate <=> Diphosphate + UDP-N-acetyl-alpha-D-glucosamine (R00416, EC 2.7.7.23). Catalysed by bifunctional UDP-N-acetylglucosamine pyrophosphorylase / glucosamine-1-phosphate N-acetyltransferase: VP3067.
Step 5: UDP-N-acetyl-alpha-D-glucosamine <=> UDP-N-acetyl-3-(1-carboxyvinyl)-D-glucosamine. Phosphoenolpyruvate + UDP-N-acetyl-alpha-D-glucosamine <=> UDP-N-acetyl-3-(1-carboxyvinyl)-D-glucosamine + Orthophosphate (R00660, EC 2.5.1.7). Catalysed by UDP-N-acetylglucosamine 1-carboxyvinyltransferase: VP2658.
Step 6: UDP-N-acetyl-3-(1-carboxyvinyl)-D-glucosamine <=> UDP-N-acetylmuramate. UDP-N-acetylmuramate + NAD+ <=> UDP-N-acetyl-3-(1-carboxyvinyl)-D-glucosamine + NADH + H+ (R03191, EC 1.3.1.98). Catalysed by UDP-N-acetylmuramate dehydrogenase: VP2932. Alternatively: UDP-N-acetylmuramate + NADP+ <=> UDP-N-acetyl-3-(1-carboxyvinyl)-D-glucosamine + NADPH + H+ (R03192, EC 1.3.1.98). Catalysed by UDP-N-acetylmuramate dehydrogenase: VP2932.

## Tryptophan biosynthesis, chorismate => tryptophan (module M00023, complete in this genome)
Step 1: Chorismate <=> Anthranilate. Chorismate + Ammonia <=> Anthranilate + Pyruvate + H2O (R00985, EC 4.1.3.27). Catalysed by anthranilate synthase component I: VP1956; anthranilate synthase component II: VP1957. Alternatively: Chorismate + L-Glutamine <=> Anthranilate + Pyruvate + L-Glutamate (R00986, EC 4.1.3.27). Catalysed by anthranilate synthase component I: VP1956; anthranilate synthase component II: VP1957.
Step 2: Anthranilate <=> N-(5-Phospho-D-ribosyl)anthranilate. N-(5-Phospho-D-ribosyl)anthranilate + Diphosphate <=> Anthranilate + 5-Phospho-alpha-D-ribose 1-diphosphate (R01073, EC 2.4.2.18). Catalysed by anthranilate phosphoribosyltransferase: VP1958.
Step 3: N-(5-Phospho-D-ribosyl)anthranilate <=> 1-(2-Carboxyphenylamino)-1-deoxy-D-ribulose 5-phosphate (R03509, EC 5.3.1.24). Catalysed by indole-3-glycerol phosphate synthase / phosphoribosylanthranilate isomerase: VP1959.
Step 4: 1-(2-Carboxyphenylamino)-1-deoxy-D-ribulose 5-phosphate <=> Indoleglycerol phosphate. 1-(2-Carboxyphenylamino)-1-deoxy-D-ribulose 5-phosphate <=> Indoleglycerol phosphate + CO2 + H2O (R03508, EC 4.1.1.48). Catalysed by indole-3-glycerol phosphate synthase / phosphoribosylanthranilate isomerase: VP1959.
Step 5: Indoleglycerol phosphate <=> L-Tryptophan. L-Serine + Indoleglycerol phosphate <=> L-Tryptophan + D-Glyceraldehyde 3-phosphate + H2O (R02722, EC 4.2.1.20). Catalysed by tryptophan synthase alpha chain: VP1961; tryptophan synthase beta chain: VP1960, VPA0585.

## De novo pyrimidine biosynthesis, glutamine (+ PRPP) => UMP (module M00051, complete in this genome)
Step 1: L-Glutamine <=> Carbamoyl phosphate. 2 ATP + L-Glutamine + HCO3- + H2O <=> 2 ADP + Orthophosphate + L-Glutamate + Carbamoyl phosphate (R00575, EC 6.3.5.5). Catalysed by carbamoyl-phosphate synthase large subunit: VP0232, VP0471; carbamoyl-phosphate synthase small subunit: VP0470.
Step 2: Carbamoyl phosphate <=> N-Carbamoyl-L-aspartate. Carbamoyl phosphate + L-Aspartate <=> Orthophosphate + N-Carbamoyl-L-aspartate (R01397, EC 2.1.3.2). Catalysed by aspartate carbamoyltransferase catalytic subunit: VP2654; aspartate carbamoyltransferase regulatory subunit: VP2655.
Step 3: N-Carbamoyl-L-aspartate <=> (S)-Dihydroorotate. (S)-Dihydroorotate + H2O <=> N-Carbamoyl-L-aspartate (R01993, EC 3.5.2.3). Catalysed by dihydroorotase: VPA0408.
Step 4: (S)-Dihydroorotate <=> Orotate. (S)-Dihydroorotate + Quinone <=> Orotate + Hydroquinone (R01868, EC 1.3.5.2). Catalysed by dihydroorotate dehydrogenase: VP1601.
Step 5: Orotate + 5-Phospho-alpha-D-ribose 1-diphosphate <=> Orotidine 5'-phosphate. Orotidine 5'-phosphate + Diphosphate <=> Orotate + 5-Phospho-alpha-D-ribose 1-diphosphate (R01870, EC 2.4.2.10). Catalysed by orotate phosphoribosyltransferase: VP0178.
Step 6: Orotidine 5'-phosphate <=> UMP. Orotidine 5'-phosphate <=> UMP + CO2 (R00965, EC 4.1.1.23). Catalysed by orotidine-5'-phosphate decarboxylase: VP2026.

## Glyoxylate cycle (module M00012, complete in this genome)
Step 1: Acetyl-CoA + Oxaloacetate <=> Citrate. Reaction R00351 (VP0842, VP1647), as in step 1 of module M00009.
Step 2: Citrate <=> cis-Aconitate. Reaction R01325 (VP2495), as in step 2 of module M00009.
Step 3: cis-Aconitate <=> Isocitrate. Reaction R01900 (VP2495), as in step 2 of module M00009.
Step 4: Isocitrate <=> Glyoxylate. Isocitrate <=> Succinate + Glyoxylate (R00479, EC 4.1.3.1). Catalysed by isocitrate/methylisocitrate lyase: VP0584.
Step 5: Acetyl-CoA + Glyoxylate <=> (S)-Malate. (S)-Malate + CoA <=> Acetyl-CoA + H2O + Glyoxylate (R00472, EC 2.3.3.9). Catalysed by malate synthase: VP0583.
Step 6: (S)-Malate <=> Oxaloacetate. Reaction R00342 (VP0325), as in step 10 of module M00009.

## Ornithine biosynthesis, glutamate => ornithine (module M00028, complete in this genome)
Step 1: L-Glutamate <=> N-Acetyl-L-glutamate. Acetyl-CoA + L-Glutamate <=> CoA + N-Acetyl-L-glutamate (R00259, EC 2.3.1.1). Catalysed by argininosuccinate lyase / amino-acid N-acetyltransferase: VP2756; amino-acid N-acetyltransferase: VP2371; N-acetylglutamate synthase: VP1850.
Step 2: N-Acetyl-L-glutamate <=> N-Acetyl-L-glutamate 5-phosphate. ATP + N-Acetyl-L-glutamate <=> ADP + N-Acetyl-L-glutamate 5-phosphate (R02649, EC 2.7.2.8). Catalysed by acetylglutamate kinase: VP2758.
